AGORA2 Streptococcus sanguinis SK36: Histidine metabolism
Organism: Streptococcus sanguinis SK36
17 reactions and 16 genes.

1. ATP phosphoribosyltransferase (ATPPRT), EC 2.4.2.17
   ATP + 5-Phospho-alpha-D-ribose 1-diphosphate → Diphosphate + 1-(5-Phosphoribosyl)-ATP  (cytosol)
   Genes: 388919.9.1373_2.peg
   MetaNetX MNXR68424

2. phosphoribosyl-ATP pyrophosphatase (PRATPP), EC 3.6.1.31
   Water + 1-(5-Phosphoribosyl)-ATP → proton + Diphosphate + 1-(5-Phosphoribosyl)-AMP  (cytosol)
   Genes: 388919.9.1365_4.peg
   MetaNetX MNXR4426

3. phosphoribosyl-AMP cyclohydrolase (PRAMPC), EC 3.5.4.19
   Water + 1-(5-Phosphoribosyl)-AMP → 1-(5-Phosphoribosyl)-5-[(5-phosphoribosylamino)methylideneamino]imidazole-4-carboxamide  (cytosol)
   Genes: 388919.9.1366_5.peg
   MetaNetX MNXR4424

4. 1-(5-phosphoribosyl)-5-[(5-phosphoribosylamino)methylideneamino)imidazole-4-carboxamide isomerase (PRMICI), EC 5.3.1.16
   1-(5-Phosphoribosyl)-5-[(5-phosphoribosylamino)methylideneamino]imidazole-4-carboxamide ⇌ 5-[(5-phospho-1-deoxyribulos-1-ylamino)methylideneamino]-1-(5-phosphoribosyl)imidazole-4-carboxamide  (cytosol)
   Genes: 388919.9.1368_6.peg
   MetaNetX MNXR4439

5. Imidazole-glycerol-3-phosphate synthase (IG3PS), EC 2.4.2.-
   L-glutamine + 5-[(5-phospho-1-deoxyribulos-1-ylamino)methylideneamino]-1-(5-phosphoribosyl)imidazole-4-carboxamide → 5-Amino-1-(5-Phospho-D-ribosyl)imidazole-4-carboxamide + D-erythro-1-(Imidazol-4-yl)glycerol 3-phosphate + L-glutamate + proton  (cytosol)
   Genes: 388919.9.1369_7.peg
   MetaNetX MNXR31741

6. imidazoleglycerol-phosphate dehydratase (IGPDH), EC 4.2.1.19
   D-erythro-1-(Imidazol-4-yl)glycerol 3-phosphate → Water + 3-(Imidazol-4-yl)-2-oxopropyl phosphate  (cytosol)
   Genes: 388919.9.1370_8.peg
   MetaNetX MNXR3090

7. Histidinol-phosphate aminotransferase (EC 2.6.1.9) (HSTPTr)
   2-Oxoglutarate + L-Histidinol phosphate ⇌ L-glutamate + 3-(Imidazol-4-yl)-2-oxopropyl phosphate  (cytosol)
   Genes: 388919.9.1374_9.peg
   MetaNetX MNXR31722

8. histidinol-phosphatase (HISTP), EC 3.1.3.15
   Water + L-Histidinol phosphate → L-Histidinol + hydrogenphosphate  (cytosol)
   Genes: 388919.9.1364_11.peg
   MetaNetX MNXR2969

9. histidinol dehydrogenase (HISTD), EC 1.1.1.23
   Water + L-Histidinol + 2 Nicotinamide adenine dinucleotide → 3 proton + L-histidine + 2 Nicotinamide adenine dinucleotide - reduced  (cytosol)
   Genes: 388919.9.1371_15.peg
   MetaNetX MNXR2968

10. Histidase (HISD), EC 4.3.1.3
   L-histidine → Ammonium + Urocanate  (cytosol)
   Genes: g.1182.peg.1269
   MetaNetX MNXR83116

11. Urocanase (URCN), EC 4.2.1.49
   Water + Urocanate → 4-Imidazolone-5-propanoate  (cytosol)
   Genes: g.1182.peg.1939
   KEGG R02914; MetaNetX MNXR105150

12. Imidazolonepropionase (IZPN), EC 3.5.2.7
   4-Imidazolone-5-propanoate + Water → N-Formimidoyl-L-glutamate + proton  (cytosol)
   Genes: g.1182.peg.1189
   Rhea 23663; KEGG R02288; MetaNetX MNXR100896

13. formimidoylglutamase (FGLU), EC 3.5.3.8
   N-Formimidoyl-L-glutamate + Water + proton → Formamide + L-glutamate  (cytosol)
   Genes: g.1182.peg.1985 or g.1182.peg.1943
   MetaNetX MNXR33152

14. Glutamate Formimidoyltransferase (GluForTx), EC 2.1.2.5, 4.3.1.4
   N-Formimidoyl-L-glutamate + proton + 5,6,7,8-Tetrahydrofolate → 5-Formiminotetrahydrofolate + L-glutamate  (cytosol)
   Rhea 15100; KEGG R02287; MetaNetX MNXR100281

15. Histidine Decarboxylase (HISDC), EC 4.1.1.22, 4.1.1.28
   proton + L-histidine → Carbon dioxide + Histamine  (cytosol)
   Genes: g.1182.peg.466
   Rhea 20843; KEGG R01167; MetaNetX MNXR100581

16. L-histidinol:NAD+ oxidoreductase (HISTDOX)
   L-Histidinol + Nicotinamide adenine dinucleotide ⇌ proton + L-Histidinal + Nicotinamide adenine dinucleotide - reduced  (cytosol)
   Genes: g.1182.peg.922 or g.1182.peg.922
   MetaNetX MNXR58251

17. L-histidinal:NAD+ oxidoreductase (HISTLOX)
   Water + L-Histidinal + Nicotinamide adenine dinucleotide → 2 proton + L-histidine + Nicotinamide adenine dinucleotide - reduced  (cytosol)
   Genes: g.1182.peg.922 or g.1182.peg.922
   MetaNetX MNXR59227

Genes: 388919.9.1373_2.peg, g.1182.peg.1985, g.1182.peg.1943, g.1182.peg.1269, g.1182.peg.466, 388919.9.1371_15.peg, g.1182.peg.922, 388919.9.1364_11.peg, 388919.9.1374_9.peg, 388919.9.1369_7.peg, 388919.9.1370_8.peg, g.1182.peg.1189, 388919.9.1366_5.peg, 388919.9.1365_4.peg, 388919.9.1368_6.peg, g.1182.peg.1939